One subsystem of halo_keggmodel_50 (Halo-GEM), a genome-scale metabolic model of an organism that the file does not name: 8 reactions and 10 genes.

- ATP + Glycerol ⇌ ADP + sn-Glycerol 3-phosphate in the system. ATP:glycerol 3-phosphotransferase (EC 2.7.1.30), encoded by TD01GL002132. Included by getKEGGModelFromOrganism (using HMMs)
- Acyl-CoA + sn-Glycerol 3-phosphate ⇌ CoA + 1-Acyl-sn-glycerol 3-phosphate in the system. acyl-CoA:sn-glycerol-3-phosphate 1-O-acyltransferase (EC 2.3.1.15), encoded by TD01GL002269. Included by getKEGGModelFromOrganism (using HMMs)
- H2O + NAD+ + D-Glyceraldehyde ⇌ NADH + H+ + D-Glycerate in the system. D-Glyceraldehyde:NAD+ oxidoreductase (EC 1.2.1.3), encoded by TD01GL002933. Included by getKEGGModelFromOrganism (using HMMs)
- ATP + D-Glycerate ⇌ ADP + 2-Phospho-D-glycerate in the system. ATP:(R)-glycerate 2-phosphotransferase (EC 2.7.1.165), encoded by TD01GL003158 or TD01GL001378. Included by getKEGGModelFromOrganism (using HMMs)
- ATP + 1,2-Diacyl-sn-glycerol ⇌ ADP + Phosphatidate in the system. ATP:1,2-diacylglycerol 3-phosphotransferase (EC 2.7.1.107), encoded by TD01GL002367. Included by getKEGGModelFromOrganism (using HMMs)
- UDP-glucose + 1,2-Diacyl-sn-glycerol ⇌ UDP + 3-D-Glucosyl-1,2-diacylglycerol in the system. UDP-alpha-D-glucose:1,2-diacyl-sn-glycerol 3-beta-D-glucosyltransferase (EC 2.4.1.315, 2.4.1.336), encoded by TD01GL001853. Included by getKEGGModelFromOrganism (using HMMs)
- NADH + H+ + 3-Hydroxypropanal → NAD+ + Propane-1,3-diol in the system. propane-1,3-diol:NAD+ 1-oxidoreductase (EC 1.1.1.202), encoded by TD01GL003461. Included by getKEGGModelFromOrganism (using HMMs)
- UDP-glucose + 1,2-Diacyl-sn-glycerol ⇌ UDP + 1,2-Diacyl-3-alpha-D-glucosyl-sn-glycerol in the system. UDP-alpha-D-glucose:1,2-diacyl-sn-glycerol 3-alpha-D-glucosyltransferase (EC 2.4.1.337), encoded by TD01GL000249 or TD01GL002504. Included by getKEGGModelFromOrganism (using HMMs)

Genes: TD01GL002132, TD01GL002269, TD01GL002933, TD01GL002367, TD01GL001853, TD01GL003461, TD01GL003158, TD01GL001378, TD01GL000249, TD01GL002504

Subsystem: Glycerolipid metabolism